Glycolysis / Gluconeogenesis in Bifidobacterium scardovii
Subsystem of 158787.0 (lanl/friendlyNets), a genome-scale metabolic model of Bifidobacterium scardovii. It holds 12 reactions and 16 genes.
The model file names no subsystems; reactions are grouped by the subsystem or pathway that their identifiers have in BiGG, VMH, KEGG or MetaCyc, so a group may be only a fragment of its pathway.

1. D-Glyceraldehyde-3-phosphate:NAD+ oxidoreductase(phosphorylating), EC 1.2.1.12, 1.2.1.59
   NAD + Phosphate + Glyceraldehyde3-phosphate ⇌ 1,3-Bisphospho-D-glycerate + NADH + H+  (cytosol)
   Genes: KFI92133.1

2. ATP:3-phospho-D-glycerate 1-phosphotransferase, EC 2.7.2.3
   ATP + 3-Phosphoglycerate ⇌ ADP + 1,3-Bisphospho-D-glycerate  (cytosol)
   Genes: KFI91029.1

3. beta-D-Glucose 6-phosphate ketol-isomerase, EC 5.3.1.9
   beta-D-Glucose 6-phosphate ⇌ D-fructose-6-phosphate  (cytosol)
   Genes: KFI89967.1

4. (S)-Lactate:NAD+ oxidoreductase, EC 1.1.1.27
   NAD + L-Lactate ⇌ NADH + Pyruvate + H+  (cytosol)
   Genes: KFI93266.1 or KFI91032.1

5. ATP:pyruvate 2-O-phosphotransferase, EC 2.7.1.40
   ATP + Pyruvate → ADP + Phosphoenolpyruvate + H+  (cytosol)
   Genes: KFI95091.1

6. 2-phospho-D-glycerate hydro-lyase (phosphoenolpyruvate-forming), EC 4.2.1.11
   2-Phospho-D-glycerate ⇌ H2O + Phosphoenolpyruvate  (cytosol)
   Genes: KFI95127.1

7. pyruvate:thiamin diphosphate acetaldehydetransferase (decarboxylating), EC 1.2.4.1, 2.2.1.6, 4.1.1.1
   Pyruvate + TPP + H+ → 2-Hydroxyethyl-ThPP + CO2  (cytosol)
   Genes: KFI89982.1 and KFI89981.1

8. D-glyceraldehyde-3-phosphate aldose-ketose-isomerase, EC 5.3.1.1
   Glyceraldehyde3-phosphate ⇌ Glycerone-phosphate  (cytosol)
   Genes: KFI91030.1

9. 2-Phospho-D-glycerate 2,3-phosphomutase, EC 5.4.2.1, 5.4.2.11, 5.4.2.12
   2-Phospho-D-glycerate ⇌ 3-Phosphoglycerate  (cytosol)
   Genes: KFI95925.1

10. Ethanol:NAD+ oxidoreductase, EC 1.1.1.1, 1.1.1.71
   Ethanol + NAD ⇌ NADH + H+ + Acetaldehyde  (cytosol)
   Genes: KFI94415.1 or KFI95839.1

11. Acetaldehyde:NAD+ oxidoreductase, EC 1.2.1.3, 1.2.1.5
   H2O + NAD + Acetaldehyde → NADH + Acetate + 2 H+  (cytosol)
   Genes: KFI91423.1

12. alpha-D-Glucose 1-phosphate 1,6-phosphomutase, EC 5.4.2.2, 5.4.2.5
   Glucose-1-phosphate ⇌ D-glucose-6-phosphate  (cytosol)
   Genes: KFI95909.1 or KFI95107.1

Genes: KFI95091.1, KFI92133.1, KFI91423.1, KFI89967.1, KFI93266.1, KFI91032.1, KFI91030.1, KFI91029.1, KFI95925.1, KFI94415.1, KFI95839.1, KFI89982.1, KFI89981.1, KFI95127.1, KFI95909.1, KFI95107.1